Cardiolipin Biosynthesis CL(10:0/14:0/22:1(11Z)/26:0) (PW004243)

Organism: Saccharomyces cerevisiae S288C
Source: YMDB

Reactions of these enzymes among the pathway's metabolites
1. CDP-DG(16:0/16:0) + Glycerol 3-phosphate => PGP(16:0/16:0) + hydron + Cytidine monophosphate; enzyme: CDP-diacylglycerol--glycerol-3-phosphate 3-phosphatidyltransferase (PGS1)
2. PGP(16:0/16:0) + water => phosphate + PG(16:0/16:0); enzyme: Phosphatidylglycerophosphatase GEP4, mitochondrial (GEP4)
3. PG(16:0/16:0) + CDP-DG(16:0/16:0) => Cytidine monophosphate + Hydrogen Ion + CL(10:0/14:0/22:1(11Z)/26:0); enzyme: Cardiolipin synthase (CRD1)
4. CL(10:0/14:0/22:1(11Z)/26:0) => 1-MLCL(0:0/16:0/16:0/16:0); enzyme: Cld1p (N1P9W4)
5. PA(10:0/14:0) + Hydrogen Ion + Cytidine triphosphate => Pyrophosphate + CDP-DG(10:0/14:0); enzyme: Phosphatidate cytidylyltransferase (CDS1), Phosphatidate cytidylyltransferase, mitochondrial (TAM41)
6. CDP-DG(10:0/14:0) + Glycerol 3-phosphate => PGP(16:0/16:0) + Hydrogen Ion + Cytidine monophosphate; enzyme: CDP-diacylglycerol--glycerol-3-phosphate 3-phosphatidyltransferase (PGS1)
7. 2-MLCL(16:0/16:0/16:0/0:0) => CL(10:0/14:0/22:1(11Z)/26:0); enzyme: Taz1p (N1NWI7)

Proteins
Probable 1-acyl-sn-glycerol-3-phosphate acyltransferase (SLC1, YDL052C, P33333); Glycerol-3-phosphate O-acyltransferase 1 (GPT1, YBL011W, P32784); Glycerol-3-phosphate O-acyltransferase 2 (GPT2, YKR067W, P36148); Lysophospholipid acyltransferase (ALE1, YOR175C, Q08548); CDP-diacylglycerol--glycerol-3-phosphate 3-phosphatidyltransferase (PGS1, YCL004W, P25578); Phosphatidate cytidylyltransferase (CDS1, YBR029C, P38221); Cardiolipin synthase (CRD1, YDL142C, Q07560); Lipase 5 (TGL5, YOR081C, Q12043); Lipase 4 (TGL4, YKR089C, P36165); Phosphatidylglycerophosphatase GEP4, mitochondrial (GEP4, YHR100C, P38812); Taz1p (N1NWI7); Cld1p (N1P9W4); Mitochondrial distribution and morphology protein 35 (MDM35, YKL053C-A, O60200); Mitochondrial distribution and morphology protein 10 (MDM10, YAL010C, P18409); Maintenance of mitochondrial morphology protein 1 (MMM1, YLL006W, P41800); Mitochondrial distribution and morphology protein 34 (MDM34, YGL219C, P53083); Phosphatidate cytidylyltransferase, mitochondrial (TAM41, YGR046W, P53230); Protein UPS1, mitochondrial (UPS1, YLR193C, Q05776); Lysophosphatidic acid:oleoyl-CoA acyltransferase 1 (LOA1, YPR139C, Q06508); Mitochondrial distribution and morphology protein 12 (MDM12, YOL009C, Q92328)

Metabolites
Coenzyme A; Glycerol 3-phosphate; Pyrophosphate; LPA(16:0/0:0); Cytidine triphosphate; Palmityl-CoA; Dihydroxyacetone phosphate; Cytidine monophosphate; NADPH; NADP; hexadec-2-enoyl-CoA; palmitoyl-CoA; hydron; water; phosphate; PA(16:0/16:1(9Z)); CL(10:0/14:0/22:1(11Z)/26:0); 1-MLCL(0:0/16:0/16:0/16:0); 2-MLCL(16:0/16:0/16:0/0:0); CDP-DG(10:0/14:0); CDP-DG(16:0/16:0); PA(10:0/14:0); PGP(16:0/16:0); PG(16:0/16:0); Glycerone phosphate